EaedisUSNM41457 (maureencarey/paradigm): Exchange and demand reactions
Organism: an organism or community that the file does not name
159 reactions.

Boundary reactions, extracellular, both ways: L-Asparagine; L-Aspartate; Coprogen; Cu+; Copper; L-Cysteine; Dodecanoate (n-C12:0); Phosphoethanolamine KDO(2)-lipid (A); Iron (Fe3+); Fe(III)dicitrate; Ferrichrome; GDP; Hydrogen peroxide; Isethionic acid; Potassium; Sodium; (O16 antigen)x4 core oligosaccharide lipid A; Protoheme C34H30FeN4O4; Putrescine; L-Threonine; Tetradecanoate (n-C14:0); Zinc; H+; Aerobactin; Citrate; Cold adapted KDO(2)-lipid (A); Core oligosaccharide lipid A diphosphate; Fe(III)hydroxamate; Reduced glutathione; L-Histidine; L-Lysine; Magnesium; Manganese; Molybdate; Octadecenoate (n-C18:1); Phosphate; L-Serine; Sulfate; Sulfoacetate; Trehalose; KDO(2)-lipid IV(A); H2O; Ergosterol; Hexadecanoate (n-C16:0); Hexadecenoate (n-C16:1); Octadecanoate (n-C18:0); L-Glutamate; Glycine; D-Ribose; Sulfite; Zymosterol; D-Fructose; D-Glucose; Ammonium; Spermidine; D-Xylose; Thiosulfate; Calcium; D-Galactose; Fe2+; L-Alanine; Cys Gly; D-Mannose; GMP; L-Valine; Nickel; Phosphatidylethanolamine (18:0/18:2(9Z,12Z)); Phosphatidylethanolamine (18:1(11Z)/18:2(9Z,12Z)); Phosphatidylethanolamine (18:1(11Z)/18:3(5Z,9Z,12Z)); Phosphatidylethanolamine (18:1(9Z)/18:1(9Z)); Phosphatidylethanolamine (18:1(9Z)/18:4(5Z,9Z,12Z,15Z)); Phosphatidylglycerophosphate (1-(11Z)-octadecenoyl,2-hexadecanoyl, 18:1(11Z)/16:0); Methanesulfonate; Decanoate (n-C10:0); Butanesulfonate; (enterobacterial common antigen)x4 core oligosaccharide lipid A; Ethanesulfonate; Generic ferrioxamine-Fe-III; Hexanoate (n-C6:0); Core oligosaccharide lipid A; KDO(2)-lipid (A); Octanoate (n-C8:0); Tungstate; Fecosterol; 1' Phosphoethanolamin lipidIVa; Chromate; Beta-1,3/1,4-glucan (Barley, n=6, Glc beta1->3,4 Glc); Beta-1,3/1,4-glucan (Barley, n=4, Glc beta1->3,4 Glc); 1-Phosphatidyl-D-myo-inositol (1-(9Z)-octadecenoyl,2-hexadecanoyl, 18:1(9Z)/16:0); Phosphatidylethanolamine (18:0/18:1(9Z)); Phosphatidylethanolamine (18:1(9Z)/18:2(9Z,12Z)); Phosphatidylglycerol (1-(11Z)-octadecenoyl,2-hexadecanoyl, 18:1(11Z)/16:0); Phosphatidylglycerol (1-(9Z)-octadecenoyl,2-hexadecanoyl, 18:1(9Z)/16:0); Phosphatidylglycerophosphate (1-(9Z)-octadecenoyl,2-hexadecanoyl, 18:1(9Z)/16:0); Cob II alamin C62H88CoN13O14P; Ferrichrome C24H38FeN9O11; Oxidized glutathione; Tetradecenoate (n-C14:1); 4-Amino-4-deoxy-L-arabinose modified core oligosaccharide lipid A; Episterol; Co2+; Phosphatidylethanolamine (18:0/18:3(5Z,9Z,12Z)); Phosphatidylethanolamine (18:0/18:4(5Z,9Z,12Z,15Z)); Phosphatidylethanolamine (18:1(11Z)/18:1(9Z)); Phosphatidylethanolamine (18:1(11Z)/18:4(5Z,9Z,12Z,15Z)); Phosphatidylethanolamine (18:2(9Z,12Z)/18:3(5Z,9Z,12Z)); Lanosterol; Chitobiose; 1-Phosphatidyl-D-myo-inositol (1-(11Z)-octadecenoyl,2-hexadecanoyl, 18:1(11Z)/16:0); Phosphatidylethanolamine (18:1(9Z)/18:3(5Z,9Z,12Z)); protein; Leucyl-Tyrosyl-Tyrosine; Valyl-Leucyl-Phenylalanine; Methionyl-Methionyl-Isoleucine; Phenylalanyl-Leucyl-Histidine; Leucylleucine; Isoleucyl-Arginyl-Isoleucine; Leucyl-Leucyl-Tryptophan; Prolyl-Prolyl-Proline; Lysyl-Phenylalanyl-Isoleucine.
Boundary reactions, periplasm, both ways: Phosphatidylglycerol (dihexadec-9-enoyl, n-C16:1); Phosphatidylglycerophosphate (dihexadecanoyl, n-C16:0); Phosphatidylglycerophosphate (dioctadec-11-enoyl, n-C18:1); Phosphatidylserine (didodecanoyl, n-C12:0); Phosphatidylserine (dihexadecanoyl, n-C16:0); Phosphatidylserine (ditetradec-7-enoyl, n-C14:1); Phosphatidylserine (dihexadec-9-enoyl, n-C16:1); Heptosyl-glucosyl-heptosyl-heptosyl-kdo2-lipidA; Heptosyl-glucosyl-heptosyl-heptosyl-kdo2-lipidA (glucosediamine); 1,2-didodecanoyl-sn-glycerol 3-phosphate; 1,2-dioctadecanoyl-sn-glycerol 3-phosphate; 1,2-dioctadec-11-enoyl-sn-glycerol 3-phosphate; Phosphatidylserine (dioctadec-11-enoyl, n-C18:1); Phosphatidylethanolamine (didodecanoyl, n-C12:0); Phosphatidylethanolamine (dioctadecanoyl, n-C18:0); Phosphatidylethanolamine (dioctadec-11-enoyl, n-C18:1); Phosphatidylglycerol (ditetradec-7-enoyl, n-C14:1); Phosphatidylglycerol (dioctadecanoyl, n-C18:0); Phosphatidylglycerophosphate (ditetradecanoyl, n-C14:0); Phosphatidylserine (ditetradecanoyl, n-C14:0); 1,2-dihexadec-9-enoyl-sn-glycerol 3-phosphate; Phosphatidylserine (dioctadecanoyl, n-C18:0); Phosphatidylethanolamine (ditetradec-7-enoyl, n-C14:1); 1,2-ditetradec-7-enoyl-sn-glycerol 3-phosphate; 1,2-ditetradecanoyl-sn-glycerol 3-phosphate; 1,2-dihexadecanoyl-sn-glycerol 3-phosphate; Periplasmic lipid A binding protein; 1' Phosphoethanolamin lipidIVa; Phosphatidylethanolamine (ditetradecanoyl, n-C14:0); Phosphatidylethanolamine (dihexadecanoyl, n-C16:0); Phosphatidylethanolamine (dihexadec-9enoyl, n-C16:1); Phosphatidylglycerol (dihexadecanoyl, n-C16:0); Phosphatidylglycerophosphate (didodecanoyl, n-C12:0); Phosphatidylglycerol (didodecanoyl, n-C12:0); Phosphatidylglycerol (ditetradecanoyl, n-C14:0); Phosphatidylglycerophosphate (ditetradec-7-enoyl, n-C14:1); Phosphatidylglycerol (dioctadec-11-enoyl, n-C18:1); Phosphatidylglycerophosphate (dihexadec-9-enoyl, n-C16:1); Phosphatidylglycerophosphate (dioctadecanoyl, n-C18:0).